A KEGG organism pathway
Organism: Burkholderia plantarii ATCC 43733 (Prokaryotes > Bacteria > Betaproteobacteria > Burkholderia) (part 1 of 11)
The steps and any description are KEGG's general ones. This genome's genes are matched to them by orthology.

Reaction sequence 1
1. Acetyl-[acyl-carrier protein] + Malonyl-[acyl-carrier protein] <=> Acetoacetyl-[acp]. Acetyl-[acyl-carrier protein] + Malonyl-[acyl-carrier protein] <=> Acetoacetyl-[acp] + CO2 + Acyl-carrier protein (R04355, EC 2.3.1.179, 2.3.1.41). Catalysed by 3-oxoacyl-[acyl-carrier-protein] synthase I: bpln_1g12470, bpln_1g12510; 3-oxoacyl-[acyl-carrier-protein] synthase II: bpln_1g09500, bpln_1g12500, bpln_1g13590, bpln_1g18830, bpln_1g18840.
2. Acetoacetyl-[acp] <=> (3R)-3-Hydroxybutanoyl-[acyl-carrier protein]. (3R)-3-Hydroxybutanoyl-[acyl-carrier protein] + NADP+ <=> Acetoacetyl-[acp] + NADPH + H+ (R04533, EC 1.1.1.100). Catalysed by 3-oxoacyl-[acyl-carrier protein] reductase: bpln_1g09480, bpln_1g12490, bpln_1g17840, bpln_1g18780, bpln_1g21220, bpln_1g23280, bpln_1g27430, bpln_1g28430, bpln_2g04060, bpln_2g15140, bpln_2g19100.
3. (3R)-3-Hydroxybutanoyl-[acyl-carrier protein] <=> But-2-enoyl-[acyl-carrier protein]. (3R)-3-Hydroxybutanoyl-[acyl-carrier protein] <=> But-2-enoyl-[acyl-carrier protein] + H2O (R04428, EC 4.2.1.59). Catalysed by 3-hydroxyacyl-[acyl-carrier-protein] dehydratase: bpln_1g18760, bpln_1g24130.
4. But-2-enoyl-[acyl-carrier protein] <=> Butyryl-[acp]. Butyryl-[acp] + NAD+ <=> But-2-enoyl-[acyl-carrier protein] + NADH + H+ (R04429, EC 1.3.1.9). Catalysed by enoyl-[acyl-carrier protein] reductase / trans-2-enoyl-CoA reductase (NAD+): bpln_2g27060.
5. Butyryl-[acp] + Malonyl-[acyl-carrier protein] <=> 3-Oxohexanoyl-[acp]. Butyryl-[acp] + Malonyl-[acyl-carrier protein] <=> 3-Oxohexanoyl-[acp] + CO2 + Acyl-carrier protein (R04952, EC 2.3.1.179, 2.3.1.41). Catalysed by 3-oxoacyl-[acyl-carrier-protein] synthase I: bpln_1g12470, bpln_1g12510; 3-oxoacyl-[acyl-carrier-protein] synthase II: bpln_1g09500, bpln_1g12500, bpln_1g13590, bpln_1g18830, bpln_1g18840.
6. 3-Oxohexanoyl-[acp] <=> (3R)-3-Hydroxyhexanoyl-[acyl-carrier protein]. (3R)-3-Hydroxyhexanoyl-[acyl-carrier protein] + NADP+ <=> 3-Oxohexanoyl-[acp] + NADPH + H+ (R04953, EC 1.1.1.100). Catalysed by 3-oxoacyl-[acyl-carrier protein] reductase: bpln_1g09480, bpln_1g12490, bpln_1g17840, bpln_1g18780, bpln_1g21220, bpln_1g23280, bpln_1g27430, bpln_1g28430, bpln_2g04060, bpln_2g15140, bpln_2g19100.
7. (3R)-3-Hydroxyhexanoyl-[acyl-carrier protein] <=> trans-Hex-2-enoyl-[acp]. (3R)-3-Hydroxyhexanoyl-[acyl-carrier protein] <=> trans-Hex-2-enoyl-[acp] + H2O (R04954, EC 4.2.1.59). Catalysed by 3-hydroxyacyl-[acyl-carrier-protein] dehydratase: bpln_1g18760, bpln_1g24130.
8. trans-Hex-2-enoyl-[acp] <=> Hexanoyl-[acp]. Hexanoyl-[acp] + NAD+ <=> trans-Hex-2-enoyl-[acp] + NADH + H+ (R04955, EC 1.3.1.9). Catalysed by enoyl-[acyl-carrier protein] reductase / trans-2-enoyl-CoA reductase (NAD+): bpln_2g27060.
9. Hexanoyl-[acp] + Malonyl-[acyl-carrier protein] <=> 3-Oxooctanoyl-[acp]. Hexanoyl-[acp] + Malonyl-[acyl-carrier protein] <=> 3-Oxooctanoyl-[acp] + CO2 + Acyl-carrier protein (R04957, EC 2.3.1.179, 2.3.1.41). Catalysed by 3-oxoacyl-[acyl-carrier-protein] synthase I: bpln_1g12470, bpln_1g12510; 3-oxoacyl-[acyl-carrier-protein] synthase II: bpln_1g09500, bpln_1g12500, bpln_1g13590, bpln_1g18830, bpln_1g18840.
10. 3-Oxooctanoyl-[acp] <=> (3R)-3-Hydroxyoctanoyl-[acyl-carrier protein]. (3R)-3-Hydroxyoctanoyl-[acyl-carrier protein] + NADP+ <=> 3-Oxooctanoyl-[acp] + NADPH + H+ (R04536, EC 1.1.1.100). Catalysed by 3-oxoacyl-[acyl-carrier protein] reductase: bpln_1g09480, bpln_1g12490, bpln_1g17840, bpln_1g18780, bpln_1g21220, bpln_1g23280, bpln_1g27430, bpln_1g28430, bpln_2g04060, bpln_2g15140, bpln_2g19100.
11. (3R)-3-Hydroxyoctanoyl-[acyl-carrier protein] <=> trans-Oct-2-enoyl-[acp]. (3R)-3-Hydroxyoctanoyl-[acyl-carrier protein] <=> trans-Oct-2-enoyl-[acp] + H2O (R04537, EC 4.2.1.59). Catalysed by 3-hydroxyacyl-[acyl-carrier-protein] dehydratase: bpln_1g18760, bpln_1g24130.
12. trans-Oct-2-enoyl-[acp] <=> Octanoyl-[acp]. Octanoyl-[acp] + NAD+ <=> trans-Oct-2-enoyl-[acp] + NADH + H+ (R04958, EC 1.3.1.9). Catalysed by enoyl-[acyl-carrier protein] reductase / trans-2-enoyl-CoA reductase (NAD+): bpln_2g27060.
13. Octanoyl-[acp] + Malonyl-[acyl-carrier protein] <=> 3-Oxodecanoyl-[acp]. Octanoyl-[acp] + Malonyl-[acyl-carrier protein] <=> 3-Oxodecanoyl-[acp] + CO2 + Acyl-carrier protein (R04960, EC 2.3.1.179, 2.3.1.41). Catalysed by 3-oxoacyl-[acyl-carrier-protein] synthase I: bpln_1g12470, bpln_1g12510; 3-oxoacyl-[acyl-carrier-protein] synthase II: bpln_1g09500, bpln_1g12500, bpln_1g13590, bpln_1g18830, bpln_1g18840.
14. 3-Oxodecanoyl-[acp] <=> (3R)-3-Hydroxydecanoyl-[acyl-carrier protein]. (3R)-3-Hydroxydecanoyl-[acyl-carrier protein] + NADP+ <=> 3-Oxodecanoyl-[acp] + NADPH (R04534, EC 1.1.1.100). Catalysed by 3-oxoacyl-[acyl-carrier protein] reductase: bpln_1g09480, bpln_1g12490, bpln_1g17840, bpln_1g18780, bpln_1g21220, bpln_1g23280, bpln_1g27430, bpln_1g28430, bpln_2g04060, bpln_2g15140, bpln_2g19100.
15. (3R)-3-Hydroxydecanoyl-[acyl-carrier protein] <=> trans-Dec-2-enoyl-[acp]. (3R)-3-Hydroxydecanoyl-[acyl-carrier protein] <=> trans-Dec-2-enoyl-[acp] + H2O (R04535, EC 4.2.1.59). Catalysed by 3-hydroxyacyl-[acyl-carrier-protein] dehydratase: bpln_1g18760, bpln_1g24130.
16. trans-Dec-2-enoyl-[acp] <=> Decanoyl-[acp]. Decanoyl-[acp] + NAD+ <=> trans-Dec-2-enoyl-[acp] + NADH + H+ (R04961, EC 1.3.1.9). Catalysed by enoyl-[acyl-carrier protein] reductase / trans-2-enoyl-CoA reductase (NAD+): bpln_2g27060.
17. Decanoyl-[acp] + Malonyl-[acyl-carrier protein] <=> 3-Oxododecanoyl-[acp]. Decanoyl-[acp] + Malonyl-[acyl-carrier protein] <=> 3-Oxododecanoyl-[acp] + CO2 + Acyl-carrier protein (R04963, EC 2.3.1.179, 2.3.1.41). Catalysed by 3-oxoacyl-[acyl-carrier-protein] synthase I: bpln_1g12470, bpln_1g12510; 3-oxoacyl-[acyl-carrier-protein] synthase II: bpln_1g09500, bpln_1g12500, bpln_1g13590, bpln_1g18830, bpln_1g18840.
18. 3-Oxododecanoyl-[acp] <=> (3R)-3-Hydroxydodecanoyl-[acyl-carrier protein]. (3R)-3-Hydroxydodecanoyl-[acyl-carrier protein] + NADP+ <=> 3-Oxododecanoyl-[acp] + NADPH + H+ (R04964, EC 1.1.1.100). Catalysed by 3-oxoacyl-[acyl-carrier protein] reductase: bpln_1g09480, bpln_1g12490, bpln_1g17840, bpln_1g18780, bpln_1g21220, bpln_1g23280, bpln_1g27430, bpln_1g28430, bpln_2g04060, bpln_2g15140, bpln_2g19100.
19. (3R)-3-Hydroxydodecanoyl-[acyl-carrier protein] <=> trans-Dodec-2-enoyl-[acp]. (3R)-3-Hydroxydodecanoyl-[acyl-carrier protein] <=> trans-Dodec-2-enoyl-[acp] + H2O (R04965, EC 4.2.1.59). Catalysed by 3-hydroxyacyl-[acyl-carrier-protein] dehydratase: bpln_1g18760, bpln_1g24130.
20. trans-Dodec-2-enoyl-[acp] <=> Dodecanoyl-[acyl-carrier protein]. Dodecanoyl-[acyl-carrier protein] + NAD+ <=> trans-Dodec-2-enoyl-[acp] + NADH + H+ (R04724, EC 1.3.1.9). Catalysed by enoyl-[acyl-carrier protein] reductase / trans-2-enoyl-CoA reductase (NAD+): bpln_2g27060.
21. Dodecanoyl-[acyl-carrier protein] + Malonyl-[acyl-carrier protein] <=> 3-Oxotetradecanoyl-[acp]. Dodecanoyl-[acyl-carrier protein] + Malonyl-[acyl-carrier protein] <=> 3-Oxotetradecanoyl-[acp] + CO2 + Acyl-carrier protein (R04726, EC 2.3.1.179, 2.3.1.41). Catalysed by 3-oxoacyl-[acyl-carrier-protein] synthase I: bpln_1g12470, bpln_1g12510; 3-oxoacyl-[acyl-carrier-protein] synthase II: bpln_1g09500, bpln_1g12500, bpln_1g13590, bpln_1g18830, bpln_1g18840.
22. 3-Oxotetradecanoyl-[acp] <=> (3R)-3-Hydroxytetradecanoyl-[acyl-carrier protein]. (3R)-3-Hydroxytetradecanoyl-[acyl-carrier protein] + NADP+ <=> 3-Oxotetradecanoyl-[acp] + NADPH + H+ (R04566, EC 1.1.1.100). Catalysed by 3-oxoacyl-[acyl-carrier protein] reductase: bpln_1g09480, bpln_1g12490, bpln_1g17840, bpln_1g18780, bpln_1g21220, bpln_1g23280, bpln_1g27430, bpln_1g28430, bpln_2g04060, bpln_2g15140, bpln_2g19100.
23. (3R)-3-Hydroxytetradecanoyl-[acyl-carrier protein] <=> trans-Tetradec-2-enoyl-[acp]. (3R)-3-Hydroxytetradecanoyl-[acyl-carrier protein] <=> trans-Tetradec-2-enoyl-[acp] + H2O (R04568, EC 4.2.1.59). Catalysed by 3-hydroxyacyl-[acyl-carrier-protein] dehydratase: bpln_1g18760, bpln_1g24130.
24. trans-Tetradec-2-enoyl-[acp] <=> Tetradecanoyl-[acp]. Tetradecanoyl-[acp] + NAD+ <=> trans-Tetradec-2-enoyl-[acp] + NADH + H+ (R04966, EC 1.3.1.9). Catalysed by enoyl-[acyl-carrier protein] reductase / trans-2-enoyl-CoA reductase (NAD+): bpln_2g27060.
25. Tetradecanoyl-[acp] + Malonyl-[acyl-carrier protein] <=> 3-Oxohexadecanoyl-[acp]. Tetradecanoyl-[acp] + Malonyl-[acyl-carrier protein] <=> 3-Oxohexadecanoyl-[acp] + CO2 + Acyl-carrier protein (R04968, EC 2.3.1.179, 2.3.1.41). Catalysed by 3-oxoacyl-[acyl-carrier-protein] synthase I: bpln_1g12470, bpln_1g12510; 3-oxoacyl-[acyl-carrier-protein] synthase II: bpln_1g09500, bpln_1g12500, bpln_1g13590, bpln_1g18830, bpln_1g18840.
26. 3-Oxohexadecanoyl-[acp] <=> (3R)-3-Hydroxypalmitoyl-[acyl-carrier protein]. (3R)-3-Hydroxypalmitoyl-[acyl-carrier protein] + NADP+ <=> 3-Oxohexadecanoyl-[acp] + NADPH + H+ (R04543, EC 1.1.1.100). Catalysed by 3-oxoacyl-[acyl-carrier protein] reductase: bpln_1g09480, bpln_1g12490, bpln_1g17840, bpln_1g18780, bpln_1g21220, bpln_1g23280, bpln_1g27430, bpln_1g28430, bpln_2g04060, bpln_2g15140, bpln_2g19100.
27. (3R)-3-Hydroxypalmitoyl-[acyl-carrier protein] <=> trans-Hexadec-2-enoyl-[acp]. (3R)-3-Hydroxypalmitoyl-[acyl-carrier protein] <=> trans-Hexadec-2-enoyl-[acp] + H2O (R04544, EC 4.2.1.59). Catalysed by 3-hydroxyacyl-[acyl-carrier-protein] dehydratase: bpln_1g18760, bpln_1g24130.
28. trans-Hexadec-2-enoyl-[acp] <=> Hexadecanoyl-[acp]. Hexadecanoyl-[acp] + NAD+ <=> trans-Hexadec-2-enoyl-[acp] + NADH + H+ (R04969, EC 1.3.1.9). Catalysed by enoyl-[acyl-carrier protein] reductase / trans-2-enoyl-CoA reductase (NAD+): bpln_2g27060.

Reaction sequence 2
1. Palmitoyl-CoA <=> trans-Hexadec-2-enoyl-CoA. Palmitoyl-CoA + FAD <=> trans-Hexadec-2-enoyl-CoA + FADH2 (R01279, EC 1.3.3.6, 1.3.8.7). Catalysed by acyl-CoA oxidase: bpln_1g17960; acyl-CoA dehydrogenase: bpln_1g14530, bpln_1g18790, bpln_1g19450, bpln_1g26830, bpln_2g22620.
2. trans-Hexadec-2-enoyl-CoA <=> (S)-3-Hydroxyhexadecanoyl-CoA. (S)-3-Hydroxyhexadecanoyl-CoA <=> trans-Hexadec-2-enoyl-CoA + H2O (R04738, EC 4.2.1.17). Catalysed by enoyl-CoA hydratase: bpln_1g04220.
3. (S)-3-Hydroxyhexadecanoyl-CoA <=> 3-Oxopalmitoyl-CoA. (S)-3-Hydroxyhexadecanoyl-CoA + NAD+ <=> 3-Oxopalmitoyl-CoA + NADH + H+ (R04737, EC 1.1.1.35). Catalysed by 3-hydroxyacyl-CoA dehydrogenase: bpln_1g22360, bpln_1g31350, bpln_1g32740.
4. 3-Oxopalmitoyl-CoA <=> Tetradecanoyl-CoA + Acetyl-CoA. Tetradecanoyl-CoA + Acetyl-CoA <=> CoA + 3-Oxopalmitoyl-CoA (R03991, EC 2.3.1.16). Catalysed by acetyl-CoA acyltransferase: bpln_1g22340, bpln_1g31340.
5. Tetradecanoyl-CoA <=> trans-Tetradec-2-enoyl-CoA. Tetradecanoyl-CoA + FAD <=> trans-Tetradec-2-enoyl-CoA + FADH2 (R03990, EC 1.3.3.6, 1.3.8.7). Catalysed by acyl-CoA oxidase: bpln_1g17960; acyl-CoA dehydrogenase: bpln_1g14530, bpln_1g18790, bpln_1g19450, bpln_1g26830, bpln_2g22620.
6. trans-Tetradec-2-enoyl-CoA <=> (S)-3-Hydroxytetradecanoyl-CoA. (S)-3-Hydroxytetradecanoyl-CoA <=> trans-Tetradec-2-enoyl-CoA + H2O (R04740, EC 4.2.1.17). Catalysed by enoyl-CoA hydratase: bpln_1g04220.
7. (S)-3-Hydroxytetradecanoyl-CoA <=> 3-Oxotetradecanoyl-CoA. (S)-3-Hydroxytetradecanoyl-CoA + NAD+ <=> 3-Oxotetradecanoyl-CoA + NADH (R04739, EC 1.1.1.35). Catalysed by 3-hydroxyacyl-CoA dehydrogenase: bpln_1g22360, bpln_1g31350, bpln_1g32740.
8. 3-Oxotetradecanoyl-CoA <=> Lauroyl-CoA + Acetyl-CoA. Lauroyl-CoA + Acetyl-CoA <=> CoA + 3-Oxotetradecanoyl-CoA (R03858, EC 2.3.1.16). Catalysed by acetyl-CoA acyltransferase: bpln_1g22340, bpln_1g31340.
9. Lauroyl-CoA <=> 2-trans-Dodecenoyl-CoA. Lauroyl-CoA + FAD <=> 2-trans-Dodecenoyl-CoA + FADH2 (R03857, EC 1.3.3.6, 1.3.8.7). Catalysed by acyl-CoA oxidase: bpln_1g17960; acyl-CoA dehydrogenase: bpln_1g14530, bpln_1g18790, bpln_1g19450, bpln_1g26830, bpln_2g22620.
10. 2-trans-Dodecenoyl-CoA <=> (S)-3-Hydroxydodecanoyl-CoA. (S)-3-Hydroxydodecanoyl-CoA <=> 2-trans-Dodecenoyl-CoA + H2O (R04170, EC 4.2.1.17). Catalysed by enoyl-CoA hydratase: bpln_1g04220.
11. (S)-3-Hydroxydodecanoyl-CoA <=> 3-Oxododecanoyl-CoA. (S)-3-Hydroxydodecanoyl-CoA + NAD+ <=> 3-Oxododecanoyl-CoA + NADH + H+ (R04741, EC 1.1.1.35). Catalysed by 3-hydroxyacyl-CoA dehydrogenase: bpln_1g22360, bpln_1g31350, bpln_1g32740.
12. 3-Oxododecanoyl-CoA <=> Decanoyl-CoA + Acetyl-CoA. Decanoyl-CoA + Acetyl-CoA <=> CoA + 3-Oxododecanoyl-CoA (R04742, EC 2.3.1.16). Catalysed by acetyl-CoA acyltransferase: bpln_1g22340, bpln_1g31340.
13. Decanoyl-CoA <=> trans-Dec-2-enoyl-CoA. Decanoyl-CoA + FAD <=> trans-Dec-2-enoyl-CoA + FADH2 (R04754, EC 1.3.3.6, 1.3.8.7). Catalysed by acyl-CoA oxidase: bpln_1g17960; acyl-CoA dehydrogenase: bpln_1g14530, bpln_1g18790, bpln_1g19450, bpln_1g26830, bpln_2g22620.
14. trans-Dec-2-enoyl-CoA <=> (S)-Hydroxydecanoyl-CoA. (S)-Hydroxydecanoyl-CoA <=> trans-Dec-2-enoyl-CoA + H2O (R04744, EC 4.2.1.17). Catalysed by enoyl-CoA hydratase: bpln_1g04220.
15. (S)-Hydroxydecanoyl-CoA <=> 3-Oxodecanoyl-CoA. (S)-Hydroxydecanoyl-CoA + NAD+ <=> 3-Oxodecanoyl-CoA + NADH + H+ (R04743, EC 1.1.1.35). Catalysed by 3-hydroxyacyl-CoA dehydrogenase: bpln_1g22360, bpln_1g31350, bpln_1g32740.
16. 3-Oxodecanoyl-CoA <=> Octanoyl-CoA + Acetyl-CoA. Octanoyl-CoA + Acetyl-CoA <=> CoA + 3-Oxodecanoyl-CoA (R03778, EC 2.3.1.16). Catalysed by acetyl-CoA acyltransferase: bpln_1g22340, bpln_1g31340.
17. Octanoyl-CoA <=> trans-Oct-2-enoyl-CoA. Octanoyl-CoA + FAD <=> trans-Oct-2-enoyl-CoA + FADH2 (R03777, EC 1.3.3.6, 1.3.8.7). Catalysed by acyl-CoA oxidase: bpln_1g17960; acyl-CoA dehydrogenase: bpln_1g14530, bpln_1g18790, bpln_1g19450, bpln_1g26830, bpln_2g22620.
18. trans-Oct-2-enoyl-CoA <=> (S)-3-Hydroxyoctanoyl-CoA. (S)-3-Hydroxyoctanoyl-CoA <=> trans-Oct-2-enoyl-CoA + H2O (R04746, EC 4.2.1.17). Catalysed by enoyl-CoA hydratase: bpln_1g04220.
19. (S)-3-Hydroxyoctanoyl-CoA <=> 3-Oxooctanoyl-CoA. (S)-3-Hydroxyoctanoyl-CoA + NAD+ <=> 3-Oxooctanoyl-CoA + NADH + H+ (R04745, EC 1.1.1.35). Catalysed by 3-hydroxyacyl-CoA dehydrogenase: bpln_1g22360, bpln_1g31350, bpln_1g32740.
20. 3-Oxooctanoyl-CoA <=> Hexanoyl-CoA + Acetyl-CoA. Hexanoyl-CoA + Acetyl-CoA <=> CoA + 3-Oxooctanoyl-CoA (R04747, EC 2.3.1.16). Catalysed by acetyl-CoA acyltransferase: bpln_1g22340, bpln_1g31340.
21. Hexanoyl-CoA <=> trans-Hex-2-enoyl-CoA. Hexanoyl-CoA + FAD <=> trans-Hex-2-enoyl-CoA + FADH2 (R04751, EC 1.3.3.6, 1.3.8.7). Catalysed by acyl-CoA oxidase: bpln_1g17960; acyl-CoA dehydrogenase: bpln_1g14530, bpln_1g18790, bpln_1g19450, bpln_1g26830, bpln_2g22620.
22. trans-Hex-2-enoyl-CoA <=> (S)-Hydroxyhexanoyl-CoA. (S)-Hydroxyhexanoyl-CoA <=> trans-Hex-2-enoyl-CoA + H2O (R04749, EC 4.2.1.17). Catalysed by enoyl-CoA hydratase: bpln_1g04220.
23. (S)-Hydroxyhexanoyl-CoA <=> 3-Oxohexanoyl-CoA. (S)-Hydroxyhexanoyl-CoA + NAD+ <=> 3-Oxohexanoyl-CoA + NADH + H+ (R04748, EC 1.1.1.35). Catalysed by 3-hydroxyacyl-CoA dehydrogenase: bpln_1g22360, bpln_1g31350, bpln_1g32740.
24. 3-Oxohexanoyl-CoA <=> Butanoyl-CoA + Acetyl-CoA. Acetyl-CoA + Butanoyl-CoA <=> CoA + 3-Oxohexanoyl-CoA (R01177, EC 2.3.1.16, 2.3.1.9). Catalysed by acetyl-CoA C-acetyltransferase: bpln_1g20210, bpln_1g21310, bpln_1g22340, bpln_1g33180, bpln_2g15920; acetyl-CoA acyltransferase: bpln_1g22340, bpln_1g31340.
25. Butanoyl-CoA <=> Crotonoyl-CoA. Butanoyl-CoA + FAD <=> FADH2 + Crotonoyl-CoA (R01175, EC 1.3.3.6, 1.3.8.7). Catalysed by acyl-CoA oxidase: bpln_1g17960; acyl-CoA dehydrogenase: bpln_1g14530, bpln_1g18790, bpln_1g19450, bpln_1g26830, bpln_2g22620.
26. Crotonoyl-CoA <=> (S)-3-Hydroxybutanoyl-CoA. (S)-3-Hydroxybutanoyl-CoA <=> Crotonoyl-CoA + H2O (R03026, EC 4.2.1.17). Catalysed by enoyl-CoA hydratase: bpln_1g04220.
27. (S)-3-Hydroxybutanoyl-CoA <=> Acetoacetyl-CoA. (S)-3-Hydroxybutanoyl-CoA + NAD+ <=> Acetoacetyl-CoA + NADH + H+ (R01975, EC 1.1.1.35). Catalysed by 3-hydroxyacyl-CoA dehydrogenase: bpln_1g22360, bpln_1g31350, bpln_1g32740.
28. Acetoacetyl-CoA <=> Acetyl-CoA. 2 Acetyl-CoA <=> CoA + Acetoacetyl-CoA (R00238, EC 2.3.1.16, 2.3.1.9). Catalysed by acetyl-CoA C-acetyltransferase: bpln_1g20210, bpln_1g21310, bpln_1g22340, bpln_1g33180, bpln_2g15920; acetyl-CoA acyltransferase: bpln_1g22340, bpln_1g31340.

Reaction sequence 3 (genes listed for only part of it)
1. GTP <=> Formamidopyrimidine nucleoside triphosphate. GTP + H2O <=> Formamidopyrimidine nucleoside triphosphate (R00428, EC 3.5.4.16). Catalysed by GTP cyclohydrolase IA: bpln_2g00770, bpln_2g17960; GTP cyclohydrolase IB: bpln_2g21640.
2. Formamidopyrimidine nucleoside triphosphate <=> 2,5-Diaminopyrimidine nucleoside triphosphate. Formamidopyrimidine nucleoside triphosphate + H2O <=> 2,5-Diaminopyrimidine nucleoside triphosphate + Formate (R05046, EC 3.5.4.16). Catalysed by GTP cyclohydrolase IA: bpln_2g00770, bpln_2g17960; GTP cyclohydrolase IB: bpln_2g21640.
3. 2,5-Diaminopyrimidine nucleoside triphosphate <=> 2,5-Diamino-6-(5'-triphosphoryl-3',4'-trihydroxy-2'-oxopentyl)-amino-4-oxopyrimidine (R05048, EC 3.5.4.16). Catalysed by GTP cyclohydrolase IA: bpln_2g00770, bpln_2g17960; GTP cyclohydrolase IB: bpln_2g21640.
4. 2,5-Diamino-6-(5'-triphosphoryl-3',4'-trihydroxy-2'-oxopentyl)-amino-4-oxopyrimidine <=> 7,8-Dihydroneopterin 3'-triphosphate. 7,8-Dihydroneopterin 3'-triphosphate + H2O <=> 2,5-Diamino-6-(5'-triphosphoryl-3',4'-trihydroxy-2'-oxopentyl)-amino-4-oxopyrimidine (R04639, EC 3.5.4.16). Catalysed by GTP cyclohydrolase IA: bpln_2g00770, bpln_2g17960; GTP cyclohydrolase IB: bpln_2g21640.
5. 7,8-Dihydroneopterin 3'-triphosphate <=> Dihydroneopterin phosphate. 7,8-Dihydroneopterin 3'-triphosphate + H2O <=> Dihydroneopterin phosphate + Diphosphate (R04638, EC 3.6.1.67). Catalysed by dihydroneopterin triphosphate diphosphatase: bpln_1g31390, bpln_2g14510.
6. Dihydroneopterin phosphate <=> 7,8-Dihydroneopterin. Reaction R04621. No gene is listed for this step.
Alternative to steps 5-6: 7,8-Dihydroneopterin 3'-triphosphate <=> 7,8-Dihydroneopterin. 7,8-Dihydroneopterin 3'-triphosphate + 3 H2O <=> 7,8-Dihydroneopterin + 3 Orthophosphate (R04620, EC 3.1.3.1). Catalysed by alkaline phosphatase D: bpln_2g17860.
7. 7,8-Dihydroneopterin <=> 6-(Hydroxymethyl)-7,8-dihydropterin. 7,8-Dihydroneopterin <=> Glycolaldehyde + 6-(Hydroxymethyl)-7,8-dihydropterin (R03504, EC 4.1.2.25). Catalysed by 7,8-dihydroneopterin aldolase/epimerase/oxygenase: bpln_1g33520, bpln_2g07120.
8. 6-(Hydroxymethyl)-7,8-dihydropterin <=> 6-Hydroxymethyl-7,8-dihydropterin diphosphate. ATP + 6-(Hydroxymethyl)-7,8-dihydropterin <=> AMP + 6-Hydroxymethyl-7,8-dihydropterin diphosphate (R03503, EC 2.7.6.3). Catalysed by 2-amino-4-hydroxy-6-hydroxymethyldihydropteridine diphosphokinase: bpln_1g06160.
9. From the product of step 7: 6-(Hydroxymethyl)-7,8-dihydropterin <=> Dihydropteroate. 6-(Hydroxymethyl)-7,8-dihydropterin + 4-Aminobenzoate <=> Dihydropteroate + H2O (R03066, EC 2.5.1.15). Catalysed by dihydropteroate synthase: bpln_1g11870.
10. From the product of step 8: 6-Hydroxymethyl-7,8-dihydropterin diphosphate <=> Dihydropteroate. 6-Hydroxymethyl-7,8-dihydropterin diphosphate + 4-Aminobenzoate <=> Diphosphate + Dihydropteroate (R03067, EC 2.5.1.15). Catalysed by dihydropteroate synthase: bpln_1g11870.
11. Dihydropteroate <=> Dihydrofolate. ATP + Dihydropteroate + L-Glutamate <=> ADP + Orthophosphate + Dihydrofolate (R02237, EC 6.3.2.12, 6.3.2.17). Catalysed by dihydrofolate synthase / folylpolyglutamate synthase: bpln_2g18750.
12. Dihydrofolate <=> Tetrahydrofolate. Tetrahydrofolate + NAD+ <=> Dihydrofolate + NADH + H+ (R00936, EC 1.5.1.3). Catalysed by dihydrofolate reductase: bpln_1g09090. Alternatively: Tetrahydrofolate + NADP+ <=> Dihydrofolate + NADPH + H+ (R00939, EC 1.5.1.3). Catalysed by dihydrofolate reductase: bpln_1g09090.

Reaction sequence 4
1. Acetyl-CoA + Oxaloacetate <=> Citrate. Citrate + CoA <=> Acetyl-CoA + H2O + Oxaloacetate (R00351, EC 2.3.3.1, 2.3.3.5). Catalysed by citrate synthase: bpln_1g11210, bpln_1g29460, bpln_2g18920; 2-methylcitrate synthase: bpln_2g28580.
2. Citrate <=> Isocitrate. Citrate <=> cis-Aconitate + H2O (R01325, EC 4.2.1.3). Catalysed by aconitate hydratase: bpln_2g19030, bpln_2g24750; aconitate hydratase 2 / 2-methylisocitrate dehydratase: bpln_2g10230. Then: Isocitrate <=> cis-Aconitate + H2O (R01900, EC 4.2.1.3). Catalysed by aconitate hydratase: bpln_2g19030, bpln_2g24750; aconitate hydratase 2 / 2-methylisocitrate dehydratase: bpln_2g10230. Alternatively: Citrate <=> Isocitrate (R01324, EC 4.2.1.3). Catalysed by aconitate hydratase: bpln_2g19030, bpln_2g24750; aconitate hydratase 2 / 2-methylisocitrate dehydratase: bpln_2g10230.
3. Isocitrate <=> 2-Oxoglutarate. Isocitrate + NADP+ <=> Oxalosuccinate + NADPH + H+ (R01899, EC 1.1.1.42). Catalysed by isocitrate dehydrogenase: bpln_1g29350, bpln_1g29360. Then: Oxalosuccinate <=> 2-Oxoglutarate + CO2 (R00268, EC 1.1.1.42). Catalysed by isocitrate dehydrogenase: bpln_1g29350, bpln_1g29360. Alternatively: Isocitrate + NADP+ <=> 2-Oxoglutarate + CO2 + NADPH + H+ (R00267, EC 1.1.1.42). Catalysed by isocitrate dehydrogenase: bpln_1g29350, bpln_1g29360.
4. 2-Oxoglutarate + Enzyme N6-(lipoyl)lysine => [Dihydrolipoyllysine-residue succinyltransferase] S-succinyldihydrolipoyllysine. 2-Oxoglutarate + Thiamin diphosphate <=> 3-Carboxy-1-hydroxypropyl-ThPP + CO2 (R00621, EC 1.2.4.2). Catalysed by 2-oxoglutarate dehydrogenase E1 component: bpln_1g15880, bpln_2g27820. Then: 3-Carboxy-1-hydroxypropyl-ThPP + Enzyme N6-(lipoyl)lysine <=> [Dihydrolipoyllysine-residue succinyltransferase] S-succinyldihydrolipoyllysine + Thiamin diphosphate (R03316, EC 1.2.4.2). Catalysed by 2-oxoglutarate dehydrogenase E1 component: bpln_1g15880, bpln_2g27820. Alternatively: 2-Oxoglutarate + Enzyme N6-(lipoyl)lysine <=> [Dihydrolipoyllysine-residue succinyltransferase] S-succinyldihydrolipoyllysine + CO2 (R01700, EC 1.2.4.2). Catalysed by 2-oxoglutarate dehydrogenase E1 component: bpln_1g15880, bpln_2g27820.
5. [Dihydrolipoyllysine-residue succinyltransferase] S-succinyldihydrolipoyllysine => Succinyl-CoA + Enzyme N6-(dihydrolipoyl)lysine. Succinyl-CoA + Enzyme N6-(dihydrolipoyl)lysine <=> CoA + [Dihydrolipoyllysine-residue succinyltransferase] S-succinyldihydrolipoyllysine (R02570, EC 2.3.1.61). Catalysed by 2-oxoglutarate dehydrogenase E2 component (dihydrolipoamide succinyltransferase): bpln_1g15890.
6. Enzyme N6-(dihydrolipoyl)lysine <=> Enzyme N6-(lipoyl)lysine. Enzyme N6-(dihydrolipoyl)lysine + NAD+ <=> Enzyme N6-(lipoyl)lysine + NADH + H+ (R07618, EC 1.8.1.4). Catalysed by dihydrolipoyl dehydrogenase: bpln_1g15900, bpln_1g25660, bpln_2g02850.
7. Succinyl-CoA <=> Succinate. ATP + Succinate + CoA <=> ADP + Orthophosphate + Succinyl-CoA (R00405, EC 6.2.1.5). Catalysed by succinyl-CoA synthetase alpha subunit: bpln_1g30430; succinyl-CoA synthetase beta subunit: bpln_1g30440. Alternatively: Succinyl-CoA + Acetate <=> Acetyl-CoA + Succinate (R10343, EC 2.8.3.18). Catalysed by succinyl-CoA:acetate CoA-transferase: bpln_2g17450.
8. Succinate <=> Fumarate. Quinone + Succinate <=> Hydroquinone + Fumarate (R02164, EC 1.3.5.1). Catalysed by succinate dehydrogenase flavoprotein subunit: bpln_2g18950; succinate dehydrogenase iron-sulfur subunit: bpln_2g18940; succinate dehydrogenase cytochrome b subunit: bpln_2g18970; succinate dehydrogenase membrane anchor subunit: bpln_2g18960.
9. Fumarate <=> (S)-Malate. (S)-Malate <=> Fumarate + H2O (R01082, EC 4.2.1.2). Catalysed by fumarate hydratase, class I: bpln_1g26480; fumarate hydratase subunit alpha: bpln_2g12100; fumarate hydratase subunit beta: bpln_2g12110; fumarate hydratase, class II: bpln_1g09150.
10. (S)-Malate <=> Oxaloacetate. (S)-Malate + NAD+ <=> Oxaloacetate + NADH + H+ (R00342, EC 1.1.1.37). Catalysed by malate dehydrogenase: bpln_2g18990.

Reaction sequence 5
1. 5-Phospho-alpha-D-ribose 1-diphosphate + L-Glutamine <=> 5-Phosphoribosylamine. 5-Phosphoribosylamine + Diphosphate + L-Glutamate <=> L-Glutamine + 5-Phospho-alpha-D-ribose 1-diphosphate + H2O (R01072, EC 2.4.2.14). Catalysed by amidophosphoribosyltransferase: bpln_2g18720.
2. 5-Phosphoribosylamine <=> 5'-Phosphoribosylglycinamide. ATP + 5-Phosphoribosylamine + Glycine <=> ADP + Orthophosphate + 5'-Phosphoribosylglycinamide (R04144, EC 6.3.4.13). Catalysed by phosphoribosylamine---glycine ligase: bpln_1g27460.
3. 5'-Phosphoribosylglycinamide <=> 5'-Phosphoribosyl-N-formylglycinamide. 10-Formyltetrahydrofolate + 5'-Phosphoribosylglycinamide <=> Tetrahydrofolate + 5'-Phosphoribosyl-N-formylglycinamide (R04325, EC 2.1.2.2). Catalysed by phosphoribosylglycinamide formyltransferase 1: bpln_1g29190. Alternatively: Formate + ATP + 5'-Phosphoribosylglycinamide <=> ADP + Orthophosphate + 5'-Phosphoribosyl-N-formylglycinamide (R06974, EC 6.3.1.21). Catalysed by phosphoribosylglycinamide formyltransferase 2: bpln_1g27720.
4. 5'-Phosphoribosyl-N-formylglycinamide <=> 2-(Formamido)-N1-(5'-phosphoribosyl)acetamidine. ATP + 5'-Phosphoribosyl-N-formylglycinamide + L-Glutamine + H2O <=> ADP + Orthophosphate + 2-(Formamido)-N1-(5'-phosphoribosyl)acetamidine + L-Glutamate (R04463, EC 6.3.5.3). Catalysed by phosphoribosylformylglycinamidine synthase: bpln_1g22460.
5. 2-(Formamido)-N1-(5'-phosphoribosyl)acetamidine <=> Aminoimidazole ribotide. ATP + 2-(Formamido)-N1-(5'-phosphoribosyl)acetamidine <=> ADP + Orthophosphate + Aminoimidazole ribotide (R04208, EC 6.3.3.1). Catalysed by phosphoribosylformylglycinamidine cyclo-ligase: bpln_1g06200.
6. Aminoimidazole ribotide <=> 5-Carboxyamino-1-(5-phospho-D-ribosyl)imidazole. ATP + Aminoimidazole ribotide + HCO3- <=> ADP + Orthophosphate + 5-Carboxyamino-1-(5-phospho-D-ribosyl)imidazole (R07404, EC 6.3.4.18). Catalysed by 5-(carboxyamino)imidazole ribonucleotide synthase: bpln_1g30190.
7. 5-Carboxyamino-1-(5-phospho-D-ribosyl)imidazole <=> 1-(5-Phospho-D-ribosyl)-5-amino-4-imidazolecarboxylate (R07405, EC 5.4.99.18). Catalysed by 5-(carboxyamino)imidazole ribonucleotide mutase: bpln_1g30200.
8. 1-(5-Phospho-D-ribosyl)-5-amino-4-imidazolecarboxylate <=> 1-(5'-Phosphoribosyl)-5-amino-4-(N-succinocarboxamide)-imidazole. ATP + 1-(5-Phospho-D-ribosyl)-5-amino-4-imidazolecarboxylate + L-Aspartate <=> ADP + Orthophosphate + 1-(5'-Phosphoribosyl)-5-amino-4-(N-succinocarboxamide)-imidazole (R04591, EC 6.3.2.6). Catalysed by phosphoribosylaminoimidazole-succinocarboxamide synthase: bpln_1g30210.
9. 1-(5'-Phosphoribosyl)-5-amino-4-(N-succinocarboxamide)-imidazole <=> 1-(5'-Phosphoribosyl)-5-amino-4-imidazolecarboxamide. 1-(5'-Phosphoribosyl)-5-amino-4-(N-succinocarboxamide)-imidazole <=> Fumarate + 1-(5'-Phosphoribosyl)-5-amino-4-imidazolecarboxamide (R04559, EC 4.3.2.2). Catalysed by adenylosuccinate lyase: bpln_1g05290.

This pathway is Metabolic pathways - Burkholderia plantarii ATCC 43733.
KEGG pathway bpla01100
Class: Pathway map
